Glyoxylate and dicarboxylate metabolism in Nitrosospira multiformis (strain ATCC 25196 / NCIMB 11849)
Subsystem of Path2Models BMID000000140615, a genome-scale metabolic model of Nitrosospira multiformis (strain ATCC 25196 / NCIMB 11849). It holds 21 reactions and 23 genes.
The model assigns no subsystems; reactions are grouped by the KEGG pathway of their KEGG reaction, so a group may be only a fragment of its pathway. Arrows are two-way because the pipeline did not curate directions.

reaction | equation | compartment | EC | gene rule | PMID
MNXR30609_i: isocitrate hydro-lyase (cis-aconitate-forming) | H2O + cis-aconitate(3-) ⇌ isocitrate(3-) | intracellular | 4.2.1.3 | Nmul_A0875 | -
MNXR443_i: citrate hydro-lyase (cis-aconitate-forming) | H2O + cis-aconitate(3-) ⇌ citrate | intracellular | 4.2.1.3, 4.2.1.4 | Nmul_A0875 | -
MNXR1298_i: acetyl-CoA:oxaloacetate C-acetyltransferase (thioester-hydrolysing) | H2O + acetyl-CoA(4-) + oxaloacetate ⇌ H(+) + CoA + citrate | intracellular | 2.3.3.1, 2.3.3.3, 4.1.3.7 | Nmul_A0858 or Nmul_A1078 | -
MNXR32767_i: L-Glutamate:ammonia ligase (ADP-forming) | H(+) + L-glutamine zwitterion + ADP + phosphate ⇌ NH4(+) + ATP + L-glutamate | intracellular | 6.3.1.2 | Nmul_A2288 | -
MNXR33777_i: Glycine:2-oxoglutarate aminotransferase | 2-oxoglutarate + glycine ⇌ glyoxylate + L-glutamate | intracellular | 2.6.1.4, 2.6.1.44 | Nmul_A2538 | -
MNXR5465_i: L-Serine:glyoxylate aminotransferase | L-serine + glyoxylate ⇌ glycine + 3-hydroxypyruvate | intracellular | 2.6.1.45 | Nmul_A2538 or Nmul_A0004 | -
MNXR2619_i: 5,10-Methylenetetrahydrofolate:glycine hydroxymethyltransferase | (6R)-5,10-methylenetetrahydrofolate + H2O + glycine ⇌ L-serine + (6S)-5,6,7,8-tetrahydrofolate | intracellular | 2.1.2.1 | Nmul_A0004 or Nmul_A0214 | -
MNXR2758_i: glycine synthase | glycine + (6S)-5,6,7,8-tetrahydrofolate + NAD(+) ⇌ NADH(2-) + CO(2) + NH4(+) + (6R)-5,10-methylenetetrahydrofolate | intracellular | 1.4.4.2, 1.8.1.4, 2.1.2.10 | Nmul_A0213 or Nmul_A0214 | -
MNXR3464_i: (S)-malate:NAD+ oxidoreductase | H(+) + NADH(2-) + oxaloacetate ⇌ NAD(+) + (S)-malate | intracellular | 1.1.1.299, 1.1.1.37, 1.1.1.38 | Nmul_A0864 | -
MNXR9750_i: (S)-Malate:CoA ligase (ADP-forming) | CoA + ATP + (S)-malate ⇌ (S)-malyl-CoA + ADP + phosphate | intracellular | 6.2.1.9 | Nmul_A1079 or Nmul_A1080 | -
MNXR2769_i: D-Glycerate:NAD+ 2-oxidoreductase | H(+) + NADH(2-) + 3-hydroxypyruvate ⇌ D-glycerate + NAD(+) | intracellular | 1.1.1.26, 1.1.1.29, 1.1.1.79, 1.1.1.81 | Nmul_A1848 or Nmul_A2230 | -
MNXR3016_i: D-Glycerate:NADP+ 2-oxidoreductase | H(+) + 3-hydroxypyruvate + NADPH ⇌ D-glycerate + NADP(+) | intracellular | 1.1.1.79, 1.1.1.81, 1.1.1.92 | Nmul_A2230 or Nmul_A1848 | -
MNXR5147_i: (R)-Glycerate:NAD+ oxidoreductase | H(+) + NADH(2-) + 2-hydroxy-3-oxopropanoate ⇌ D-glycerate + NAD(+) | intracellular | 1.1.1.-, 1.1.1.60 | Nmul_A0172 | -
MNXR6034_i: (R)-Glycerate:NADP+ oxidoreductase | H(+) + 2-hydroxy-3-oxopropanoate + NADPH ⇌ D-glycerate + NADP(+) | intracellular | 1.1.1.60 | Nmul_A0172 | -
MNXR2760_i: glycolate:NADP+ oxidoreductase | H(+) + NADPH + glyoxylate ⇌ glycolate + NADP(+) | intracellular | 1.1.1.26, 1.1.1.79 | Nmul_A0173 or Nmul_A0174 or Nmul_A0175 or Nmul_A0339 or Nmul_A1848 | -
MNXR2764_i: Glycolate:oxygen 2-oxidoreductase | hydrogen peroxide + glyoxylate ⇌ glycolate + dioxygen | intracellular | 1.1.3.-, 1.1.3.15 | Nmul_A0173 or Nmul_A0174 or Nmul_A0175 or Nmul_A0339 or Nmul_A1848 | -
MNXR4193_i: 2-Phosphoglycolate phosphohydrolase | H2O + 2-phosphonatoglycolate(3-) ⇌ glycolate + phosphate | intracellular | 3.1.3.18 | Nmul_A2185 or Nmul_A2370 | -
MNXR2759_i: Glycolate:NAD+ oxidoreductase | H(+) + NADH(2-) + glyoxylate ⇌ glycolate + NAD(+) | intracellular | 1.1.1.26, 1.1.1.29, 1.1.1.79 | Nmul_A1848 or Nmul_A0173 or Nmul_A0174 or Nmul_A0175 or Nmul_A0339 | -
MNXR56637_i: glycolate:acceptor 2-oxidoreductase | AH2 + glyoxylate ⇌ glycolate + an oxidized electron acceptor | intracellular | 1.1.99.14 | Nmul_A0173 or Nmul_A0174 or Nmul_A0175 or Nmul_A0339 or Nmul_A1848 | -
MNXR13127_i: D-Ribulose 1,5-bisphosphate oxygenase | 2 H(+) + 3-phospho-D-glycerate + 2-phosphonatoglycolate(3-) ⇌ D-ribulose 1,5-bisphosphate(4-) + dioxygen | intracellular | 4.1.1.-, 4.1.1.39 | Nmul_A0685 or Nmul_A0686 | -
MNXR1045_i: hydrogen-peroxide:hydrogen-peroxide oxidoreductase | 2 H2O + dioxygen ⇌ 2 hydrogen peroxide | intracellular | 1.11.1.21, 1.11.1.6 | Nmul_A1515 | -